Ochrobactrum_A_rhizosphaerae_MAG_02__testmultiplegenomes.RAST.fbamodel (TheMEMOLab/SalmonMicrobialGenomeAtlas_SMGA): L-idonate degradation
Organism: an organism or community that the file does not name
3 reactions and 2 genes.
The model file names no subsystems; reactions are grouped by the subsystem or pathway that their identifiers have in BiGG, VMH, KEGG or MetaCyc, so a group may be only a fragment of its pathway.

- NADP + GLCN <-> NADPH + H+ + 5-Dehydrogluconate in the cytosol_0. D-Gluconate:NADP+ 5-oxidoreductase (EC 1.1.1.69), encoded by Ochrobactrum_A_rhizosphaerae_MAG_02__testmultiplegenomes.RAST.CDS.1091.
- NADP + L-Idonate <-> NADPH + H+ + 5-Dehydrogluconate in the cytosol_0. L-Idonate:NADP oxidoreductase (EC 1.1.1.128, 1.1.1.264), encoded by Ochrobactrum_A_rhizosphaerae_MAG_02__testmultiplegenomes.RAST.CDS.1092.
- NAD + L-Idonate <-> NADH + H+ + 5-Dehydrogluconate in the cytosol_0. L-Idonate:NAD oxidoreductase (EC 1.1.1.264, 1.1.1.366), encoded by Ochrobactrum_A_rhizosphaerae_MAG_02__testmultiplegenomes.RAST.CDS.1092.